Pantothenate and CoA biosynthesis in Aciduliprofundum boonei (strain DSM 19572 / T469)
Subsystem of Path2Models BMID000000141963, a genome-scale metabolic model of Aciduliprofundum boonei (strain DSM 19572 / T469). It holds 8 reactions and 7 genes.
The model assigns no subsystems; reactions are grouped by the KEGG pathway of their KEGG reaction, so a group may be only a fragment of its pathway. Arrows are two-way because the pipeline did not curate directions.

1. (R)-Pantoate:NADP+ 2-oxidoreductase (MNXR1788_i), EC 1.1.1.169
   H(+) + NADPH + 2-dehydropantoate <-> NADP(+) + (R)-pantoate  (intracellular)
   Genes: ABOO_RS01010 or MetaCyc_GJNL_202_MONOMER
   KEGG R02472

2. ATP:(R)-pantoate 4-phosphotransferase (MNXR9106_i), EC 2.7.1.169
   H(+) + (R)-4-phosphonatopantoate + ADP <-> ATP + (R)-pantoate  (intracellular)
   Genes: ABOO_RS03070
   KEGG R09378

3. ATP:dephospho-CoA 3'-phosphotransferase (MNXR1772_i), EC 2.7.1.24
   H(+) + CoA + ADP <-> ATP + 3'-dephospho-CoA(2-)  (intracellular)
   KEGG R00130

4. ATP:pantetheine-4'-phosphate adenylyltransferase (MNXR4514_i), EC 2.7.7.3
   H(+) + ATP + D-pantetheine 4'-phosphate <-> diphosphate(3-) + 3'-dephospho-CoA(2-)  (intracellular)
   Genes: MetaCyc_GJNL_919_MONOMER
   KEGG R03035

5. (R)-4'-Phosphopantothenate:L-cysteine ligase (MNXR4401_i), EC 6.3.2.5
   H(+) + diphosphate(3-) + AMP + N-[(R)-4-phosphonatopantothenoyl]-L-cysteinate <-> ATP + (R)-4'-phosphopantothenate + L-cysteine zwitterion  (intracellular)
   Genes: coaBC
   KEGG R04230

6. (R)-4'-Phosphopantothenate:L-cysteine ligase (MNXR4400_i), EC 6.3.2.5
   (R)-4'-phosphopantothenate + L-cysteine zwitterion + CTP(3-) <-> H(+) + diphosphate(3-) + CMP + N-[(R)-4-phosphonatopantothenoyl]-L-cysteinate  (intracellular)
   Genes: coaBC or MetaCyc_GJNL_632_MONOMER
   KEGG R04231

7. N-[(R)-4'-Phosphopantothenoyl]-L-cysteine carboxy-lyase (MNXR4382_i), EC 4.1.1.36
   H(+) + N-[(R)-4-phosphonatopantothenoyl]-L-cysteinate <-> CO(2) + D-pantetheine 4'-phosphate  (intracellular)
   Genes: coaBC or MetaCyc_GJNL_632_MONOMER
   KEGG R03269

8. (R)-4-phosphopantoate:beta-alanine ligase (AMP-forming) (MNXR9115_i), EC 6.3.2.36
   H(+) + diphosphate(3-) + AMP + (R)-4'-phosphopantothenate <-> beta-alanine zwitterion + (R)-4-phosphonatopantoate + ATP  (intracellular)
   Genes: ABOO_RS06925
   KEGG R09379

Genes: coaBC, MetaCyc_GJNL_632_MONOMER, ABOO_RS01010, MetaCyc_GJNL_202_MONOMER, ABOO_RS06925, ABOO_RS03070, MetaCyc_GJNL_919_MONOMER